Lactobacillus plantarum strain SF2A35B (Tjmoutinho/Lactobacillus): genome-scale metabolic model of Lactiplantibacillus plantarum
File 1590.174.xml in the GitHub repository Tjmoutinho/Lactobacillus.

The model has 1105 reactions, 1160 metabolites and 658 genes. Metabolites by compartment: cytosol 1062, extracellular 98.
The model file names no subsystems; reactions are grouped by the subsystem or pathway that their identifiers have in BiGG, VMH, KEGG or MetaCyc, so a group may be only a fragment of its pathway.

Subsystems (reactions, genes):
- Reactions with no subsystem: 286, 246
- Transport: 105, 117
- Exchange and demand reactions: 99, 0
- Purine metabolism: 46, 39
- Pyrimidine metabolism: 42, 39
- Glycolysis / Gluconeogenesis: 21, 43
- Glycine, serine and threonine metabolism: 21, 29
- Arginine and proline metabolism: 20, 16
- Cysteine and methionine metabolism: 18, 19
- Fatty acid biosynthesis: 18, 5
- Galactose metabolism: 16, 21
- Phenylalanine, tyrosine and tryptophan biosynthesis: 16, 15
- Porphyrin and chlorophyll metabolism: 16, 3
- Amino sugar and nucleotide sugar metabolism: 15, 18
- Alanine, aspartate and glutamate metabolism: 14, 20
- Histidine metabolism: 14, 14
- Pentose phosphate pathway: 13, 18
- Pantothenate and CoA biosynthesis: 11, 9
- One carbon pool by folate: 11, 7
- Folate biosynthesis: 10, 8
- Glycerophospholipid metabolism: 10, 10
- Pentose and glucuronate interconversions: 9, 13
- Terpenoid backbone biosynthesis: 9, 11
- Pyruvate metabolism: 9, 17
- Starch and sucrose metabolism: 8, 12
- Propanoate metabolism: 8, 14
- Riboflavin metabolism: 8, 6
- Thiamine metabolism: 8, 7
- Nicotinate and nicotinamide metabolism: 8, 9
- Peptidoglycan biosynthesis: 7, 5
- Lysine biosynthesis: 7, 4
- Vitamin B6 metabolism: 7, 4
- Fructose and mannose metabolism: 7, 11
- Glyoxylate and dicarboxylate metabolism: 7, 7
- Naphthalene degradation: 7, 6
- Ubiquinone and other terpenoid-quinone biosynthesis: 7, 8
- Primary bile acid biosynthesis: 6, 4
- Anthocyanin biosynthesis: 6, 1
- Glutathione metabolism: 5, 5
- Sphingolipid metabolism: 4, 3
- Streptomycin biosynthesis: 4, 5
- Atrazine degradation: 4, 3
- Geraniol degradation: 4, 2
- Steroid biosynthesis: 4, 1
- Retinol metabolism: 4, 6
- Carbon fixation in photosynthetic organisms: 4, 6
- Tryptophan metabolism: 4, 3
- Methane metabolism: 3, 5
- Phenylalanine metabolism: 3, 4
- Citrate cycle (TCA cycle): 3, 2
- beta-Alanine metabolism: 3, 3
- Phosphonate and phosphinate metabolism: 3, 3
- Taurine and hypotaurine metabolism: 3, 5
- Inositol phosphate metabolism: 3, 2
- Lysine degradation: 3, 2
- Aminobenzoate degradation: 3, 2
- Valine, leucine and isoleucine degradation: 3, 2
- superpathway of chorismate metabolism: 3, 2
- Drug metabolism - cytochrome P450: 3, 5
- Glycerolipid metabolism: 3, 8
- D-Glutamine and D-glutamate metabolism: 3, 3
- Limonene and pinene degradation: 2, 1
- Ascorbate and aldarate metabolism: 2, 2
- Arachidonic acid metabolism: 2, 1
- Ether lipid metabolism: 2, 1
- Polycyclic aromatic hydrocarbon degradation: 2, 1
- Chloroalkane and chloroalkene degradation: 2, 5
- Fatty Acid Degradation: 2, 5
- D-Alanine metabolism: 2, 2
- Carotenoid biosynthesis: 2, 3
- Glycosphingolipid biosynthesis - ganglio series: 2, 2
- Benzoate degradation: 2, 2
- Zeatin biosynthesis: 2, 1
- Drug metabolism - other enzymes: 2, 2
- Tyrosine metabolism: 2, 8
- Biosynthesis of siderophore group nonribosomal peptides: 1, 1
- S-adenosyl-L-methionine cycle I: 1, 1
- superpathway of purines degradation in plants: 1, 1
- homospermidine biosynthesis: 1, 1
- (aminomethyl)phosphonate degradation: 1, 1
- Tropane, piperidine and pyridine alkaloid biosynthesis: 1, 1
- 2-deoxy-D-glucose 6-phosphate degradation: 1, 1
- pyruvate fermentation to opines: 1, 1
- 2-O-alpha-mannosyl-D-glycerate degradation: 1, 1
- L-proline biosynthesis II (from arginine): 1, 4
- poly(ribitol phosphate) wall teichoic acid biosynthesis I (B. subtilis): 1, 1
- fructan biosynthesis: 1, 2
- glycerol degradation I: 1, 5
- citrate lyase activation: 1, 1
- Clavulanic acid biosynthesis: 1, 2
- Synthesis and degradation of ketone bodies: 1, 1
- Lipoic acid metabolism: 1, 2
- succinoglycan biosynthesis: 1, 3
- Flavone and flavonol biosynthesis: 1, 2
- Butanoate metabolism: 1, 1
- rubber biosynthesis: 1, 1
- Nitrogen metabolism: 1, 1
- sophoraflavanone G biosynthesis: 1, 1
- galactitol degradation: 1, 1
- glycerol degradation V: 1, 4
- heterolactic fermentation: 1, 2
- ATP biosynthesis: 1, 4
- Lipopolysaccharide biosynthesis: 1, 1
- superpathway of methylglyoxal degradation: 1, 2
- aerobic respiration I (cytochrome c): 1, 1
- dibenzothiophene desulfurization: 1, 3
- lactose degradation II: 1, 1
- Cyanoamino acid metabolism: 1, 1
- ophiobolin F biosynthesis: 1, 3
- Metabolism of xenobiotics by cytochrome P450: 1, 5
- L-methionine salvage from L-homocysteine: 1, 1
- L-lysine biosynthesis V: 1, 1
- Sesquiterpenoid and triterpenoid biosynthesis: 1, 1
- superpathway of cytosolic glycolysis (plants), pyruvate dehydrogenase and TCA cycle: 1, 1
- Styrene degradation: 1, 1
- C5-Branched dibasic acid metabolism: 1, 1
- sedoheptulose bisphosphate bypass: 1, 3
- pentose phosphate pathway (oxidative branch) I: 1, 1
- superpathway of pentose and pentitol degradation: 1, 2
- L-leucine degradation I: 1, 0
- L-isoleucine degradation I: 1, 0
- superpathway of ergosterol biosynthesis I: 1, 0
- enterobacterial common antigen biosynthesis: 1, 0

Biomass reaction GramPositiveBiomass auto biomass: 41.2914 ATP + 0.00793966 NAD + 0.00793966 NADP + 0.00793966 CoA + 0.00793966 FAD + 0.00793966 Pyridoxal phosphate + 0.00793966 S-Adenosyl-L-methionine + 0.261005 L-Glutamate + 0.00793966 Heme + 0.00793966 Mn2+ + 0.409331 Glycine + 0.00793966 Zn2+ + 0.267561 L-Alanine + 0.0424026 GTP + 0.323695 L-Lysine + 0.148326 L-Aspartate + 0.00793966 GSH + 0.00793966 Sulfate + 0.193398 L-Arginine + 0.0261242 CTP + 0.261005 L-Glutamine + 0.216753 L-Serine + 0.00793966 TPP + 0.00793966 Cu2+ + 0.113498 L-Methionine + 0.0282247 UTP + 0.00793966 Ca2+ + 0.0544956 L-Tryptophan + 0.176189 L-Phenylalanine + 41.257 H+ + 0.11104 L-Tyrosine + 0.056954 L-Cysteine + 0.00793966 Tetrahydrofolate + 0.00793966 Cl- + 0.34746 L-Leucine + 0.0149263 dATP + 0.00793966 Putrescine + 0.0819482 L-Histidine + 0.161028 L-Proline + 0.148326 L-Asparagine + 0.00793966 Co2+ + 0.307716 L-Valine + 0.186842 L-Threonine + 0.00793966 Calomide + 0.00793966 10-Formyltetrahydrofolate + 0.00793966 K+ + 0.00793966 Riboflavin + 0.0119486 dGTP + 0.00793966 Mg + 0.00793966 Spermidine + 0.270429 L-Isoleucine + 0.00793966 5-Methyltetrahydrofolate + 0.0119486 dCTP + 0.0149263 TTP + 0.00793966 Siroheme + 0.00180606 Bactoprenyl diphosphate + 0.00793966 Fe2+ + 0.00793966 fe3 + 0.00180606 tcam + 0.00793966 ACP + 0.00793966 2-Demethylmenaquinone 8 + 0.00793966 Menaquinone 8 + 0.00858713 phosphatidylethanolamine dioctadecanoyl + 0.00858713 Phosphatidylglycerol dioctadecanoyl + 0.00793966 Ubiquinone-8 + 0.00180606 Peptidoglycan polymer (n subunits) + 0.00180606 glycerol teichoic acid (n=45), linked, unsubstituted + 0.00180606 glycerol teichoic acid (n=45), linked, D-ala substituted + 0.00180606 glycerol teichoic acid (n=45), linked, glucose substituted + 0.00858713 Diisoheptadecanoylphosphatidylethanolamine + 0.00858713 Dianteisoheptadecanoylphosphatidylethanolamine + 0.00858713 Diisoheptadecanoylphosphatidylglycerol + 0.00858713 Dianteisoheptadecanoylphosphatidylglycerol + 0.00180606 Stearoyllipoteichoic acid (n=24), linked, unsubstituted + 0.00180606 Isoheptadecanoyllipoteichoic acid (n=24), linked, unsubstituted + 0.00180606 Anteisoheptadecanoyllipoteichoic acid (n=24), linked, unsubstituted + 0.00180606 Stearoyllipoteichoic acid (n=24), linked, glucose substituted + 0.00180606 Isoheptadecanoyllipoteichoic acid (n=24), linked, glucose substituted + 0.00180606 Anteisoheptadecanoyllipoteichoic acid (n=24), linked, glucose substituted + 0.00180606 Stearoyllipoteichoic acid (n=24), linked, N-acetyl-D-glucosamine + 0.00180606 Isoheptadecanoyllipoteichoic acid (n=24), linked, N-acetyl-D-glucosamine + 0.00180606 Anteisoheptadecanoyllipoteichoic acid (n=24), linked, N-acetyl-D-glucosamine + 0.00180606 Stearoyllipoteichoic acid (n=24), linked, D-alanine substituted + 0.00180606 Isoheptadecanoyllipoteichoic acid (n=24), linked, D-alanine substituted + 0.00180606 Anteisoheptadecanoyllipoteichoic acid (n=24), linked, D-alanine substituted + 0.00858713 Stearoylcardiolipin (B. subtilis) + 0.00858713 Isoheptadecanoylcardiolipin (B. subtilis) + 0.00858713 Anteisoheptadecanoylcardiolipin (B. subtilis) + Protein biosynthesis + DNA replication + RNA transcription => 45.354 H2O + 41.257 ADP + 41.2491 Phosphate + 0.184896 PPi + 0.00793966 Dimethylbenzimidazole + 0.00793966 Cobinamide + Biomass + 0.00793966 apo-ACP + 0.00722423 Peptidoglycan polymer (n-1 subunits)